minimal_trustworthy_baseline_v1_glucose_corrected_TH (nk17111025-hub/ATCC23270-GEM): Transport, Outer Membrane Porin
Organism: an organism or community that the file does not name
15 reactions.
The model file names no subsystems; reactions are grouped by the subsystem or pathway that their identifiers have in BiGG, VMH, KEGG or MetaCyc, so a group may be only a fragment of its pathway.

1. ca2 transport (citoplasm), EC 3.6.3.8
   Ca [extracellular] ⇌ Ca [periplasm]

2. cu2 transport
   Cu2 [extracellular] ⇌ Cu2 [periplasm]

3. fe2 transport
   Fe2 [extracellular] ⇌ Fe2 [periplasm]

4. h2 transport
   H2 [periplasm] ⇌ H2 [extracellular]

5. h2o transport
   H2O [extracellular] ⇌ H2O [periplasm]

6. h2s transport
   H2S [periplasm] ⇌ H2S [extracellular]

7. k transport
   K [extracellular] ⇌ K [periplasm]

8. mg2 transport
   Mg [extracellular] ⇌ Mg [periplasm]

9. 4hba transport
   4-Hydroxybenzyl_alcohol [periplasm] ⇌ 4-Hydroxybenzyl_alcohol [extracellular]

10. nh4 transport
   NH4 [periplasm] ⇌ NH4 [extracellular]

11. o2 transport
   O2 [extracellular] ⇌ O2 [periplasm]

12. ppt transport
   Phosphonate [periplasm] ⇌ Phosphonate [extracellular]

13. so4 transport
   Sulfate [periplasm] ⇌ Sulfate [extracellular]

14. tsul transport
   Thiosulfate [periplasm] ⇌ Thiosulfate [extracellular]

15. h transport
   H+ [periplasm] ⇌ H+ [extracellular]